A KEGG organism pathway
Organism: Janthinobacterium sp. 1_2014MBL_MicDiv (Prokaryotes > Bacteria > Betaproteobacteria > Janthinobacterium)
The steps and any description are KEGG's general ones. This genome's genes are matched to them by orthology.

[Reaction sequence 1]
Step 1: ADP => dADP. dADP + Thioredoxin disulfide + H2O <=> Thioredoxin + ADP (R02017, EC 1.17.4.1). Catalysed by ribonucleoside-diphosphate reductase alpha chain: YQ44_02440; ribonucleoside-diphosphate reductase beta chain: YQ44_02445.
Step 2: dADP <=> dATP. ATP + dADP <=> ADP + dATP (R01137, EC 2.7.4.6). Catalysed by nucleoside-diphosphate kinase: YQ44_06540.
Step 3: New starting compound: GDP => dGDP. dGDP + Thioredoxin disulfide + H2O <=> GDP + Thioredoxin (R02019, EC 1.17.4.1). Catalysed by ribonucleoside-diphosphate reductase alpha chain: YQ44_02440; ribonucleoside-diphosphate reductase beta chain: YQ44_02445.
Step 4: dGDP <=> dGTP. ATP + dGDP <=> ADP + dGTP (R01857, EC 2.7.4.6). Catalysed by nucleoside-diphosphate kinase: YQ44_06540.
Step 5: New starting compound: CDP => dCDP. dCDP + Thioredoxin disulfide + H2O <=> Thioredoxin + CDP (R02024, EC 1.17.4.1). Catalysed by ribonucleoside-diphosphate reductase alpha chain: YQ44_02440; ribonucleoside-diphosphate reductase beta chain: YQ44_02445.
Step 6: dCDP <=> dCTP. ATP + dCDP <=> ADP + dCTP (R02326, EC 2.7.4.6). Catalysed by nucleoside-diphosphate kinase: YQ44_06540.
Step 7: New starting compound: UDP <=> dUDP. dUDP + Thioredoxin disulfide + H2O <=> Thioredoxin + UDP (R02018, EC 1.17.4.1). Catalysed by ribonucleoside-diphosphate reductase alpha chain: YQ44_02440; ribonucleoside-diphosphate reductase beta chain: YQ44_02445.
Step 8: dUDP <=> dUTP. ATP + dUDP <=> ADP + dUTP (R02331, EC 2.7.4.6). Catalysed by nucleoside-diphosphate kinase: YQ44_06540.

[Reaction sequence 2]
Step 1: UDP <=> dUDP. Reaction R02018 (YQ44_02440, YQ44_02445), as in step 7 of reaction sequence 1.
Step 2: dUDP <=> dUTP. Reaction R02331 (YQ44_06540), as in step 8 of reaction sequence 1.
Step 3: dUTP => dUMP. dUTP + H2O <=> dUMP + Diphosphate (R02100, EC 3.6.1.23). Catalysed by dUTP diphosphatase: YQ44_04355.
Step 4: dUMP => dTMP. dUMP + 5,10-Methylenetetrahydrofolate <=> Dihydrofolate + dTMP (R02101, EC 2.1.1.45). Catalysed by thymidylate synthase: thyA (YQ44_10260).
Step 5: dTMP => dTDP. ATP + dTMP <=> ADP + dTDP (R02094, EC 2.7.4.9). Catalysed by dTMP kinase: tmk (YQ44_11830).
Step 6: dTDP <=> dTTP. ATP + dTDP <=> ADP + dTTP (R02093, EC 2.7.4.6). Catalysed by nucleoside-diphosphate kinase: YQ44_06540.

[Reaction sequence 3]
Step 1: IMP => Xanthosine 5'-phosphate. IMP + NAD+ + H2O <=> Xanthosine 5'-phosphate + NADH + H+ (R01130, EC 1.1.1.205). Catalysed by IMP dehydrogenase: YQ44_14600.
Step 2: Xanthosine 5'-phosphate => GMP. ATP + Xanthosine 5'-phosphate + Ammonia <=> AMP + Diphosphate + GMP (R01230, EC 6.3.5.2). Catalysed by GMP synthase (glutamine-hydrolysing): guaA (YQ44_14595). Alternatively: ATP + Xanthosine 5'-phosphate + L-Glutamine + H2O <=> AMP + Diphosphate + GMP + L-Glutamate (R01231, EC 6.3.5.2). Catalysed by GMP synthase (glutamine-hydrolysing): guaA.
Step 3: GMP <=> GDP. ATP + GMP <=> ADP + GDP (R00332, EC 2.7.4.8). Catalysed by guanylate kinase: YQ44_04835.
Step 4: GDP <=> GTP. ATP + GDP <=> ADP + GTP (R00330, EC 2.7.4.6). Catalysed by nucleoside-diphosphate kinase: YQ44_06540.

[Reaction sequence 4]
Step 1: UMP <=> UDP. ATP + UMP <=> ADP + UDP (R00158, EC 2.7.4.22). Catalysed by uridylate kinase: YQ44_14715.
Step 2: UDP <=> UTP. ATP + UDP <=> ADP + UTP (R00156, EC 2.7.4.6). Catalysed by nucleoside-diphosphate kinase: YQ44_06540.
Step 3: UTP => CTP. ATP + UTP + Ammonia <=> ADP + Orthophosphate + CTP (R00571, EC 6.3.4.2). Catalysed by CTP synthase: pyrG (YQ44_05225). Alternatively: ATP + UTP + L-Glutamine + H2O <=> ADP + Orthophosphate + CTP + L-Glutamate (R00573, EC 6.3.4.2). Catalysed by CTP synthase: pyrG.
Step 4: CTP <=> CDP. ATP + CDP <=> ADP + CTP (R00570, EC 2.7.4.6). Catalysed by nucleoside-diphosphate kinase: YQ44_06540.

[Reaction sequence 5 (genes listed for only part of it)]
Step 1: AMP => IMP. Reaction R00181. No gene is listed for this step.
Step 2: IMP => Inosine. IMP + H2O <=> Inosine + Orthophosphate (R01126, EC 3.1.3.5). Catalysed by 5'-nucleotidase: YQ44_09795, YQ44_22165; 5'/3'-nucleotidase: YQ44_06485.
Step 3: From the substrate of step 1: AMP => Adenosine. AMP + H2O <=> Adenosine + Orthophosphate (R00183, EC 3.1.3.5). Catalysed by 5'-nucleotidase: YQ44_09795, YQ44_22165; 5'/3'-nucleotidase: YQ44_06485.
Step 4: Adenosine => Inosine. Adenosine + H2O <=> Inosine + Ammonia (R01560, EC 3.5.4.4). Catalysed by adenosine deaminase: YQ44_22175; purine-nucleoside/S-methyl-5'-thioadenosine phosphorylase / adenosine deaminase: YQ44_09725.
Step 5: Inosine <=> Hypoxanthine. Inosine + Orthophosphate <=> Hypoxanthine + alpha-D-Ribose 1-phosphate (R01863, EC 2.4.2.1). Catalysed by purine-nucleoside phosphorylase: YQ44_22105; purine-nucleoside/S-methyl-5'-thioadenosine phosphorylase / adenosine deaminase: YQ44_09725; purine/pyrimidine-nucleoside phosphorylase: YQ44_19310.
Step 6: Hypoxanthine => Xanthine. Hypoxanthine + NAD+ + H2O <=> Xanthine + NADH + H+ (R01768, EC 1.17.1.4). Catalysed by xanthine dehydrogenase YagR molybdenum-binding subunit: YQ44_13755; xanthine dehydrogenase YagS FAD-binding subunit: YQ44_13760; xanthine dehydrogenase small subunit: YQ44_22195; xanthine dehydrogenase large subunit: YQ44_22190; xanthine dehydrogenase YagT iron-sulfur-binding subunit: YQ44_13765.
Step 7: Xanthine => Urate. Xanthine + NAD+ + H2O <=> Urate + NADH + H+ (R02103, EC 1.17.1.4). Catalysed by xanthine dehydrogenase YagR molybdenum-binding subunit: YQ44_13755; xanthine dehydrogenase YagS FAD-binding subunit: YQ44_13760; xanthine dehydrogenase small subunit: YQ44_22195; xanthine dehydrogenase large subunit: YQ44_22190; xanthine dehydrogenase YagT iron-sulfur-binding subunit: YQ44_13765.

[Reaction sequence 6]
Step 1: IMP => N6-(1,2-Dicarboxyethyl)-AMP. GTP + IMP + L-Aspartate <=> GDP + Orthophosphate + N6-(1,2-Dicarboxyethyl)-AMP (R01135, EC 6.3.4.4). Catalysed by adenylosuccinate synthase: YQ44_06610.
Step 2: N6-(1,2-Dicarboxyethyl)-AMP => AMP. N6-(1,2-Dicarboxyethyl)-AMP <=> Fumarate + AMP (R01083, EC 4.3.2.2). Catalysed by adenylosuccinate lyase: YQ44_00540.
Step 3: AMP <=> ADP. ATP + AMP <=> 2 ADP (R00127, EC 2.7.4.3). Catalysed by adenylate kinase: YQ44_19975.
Step 4: ADP <=> ATP. ATP + NDP <=> ADP + Nucleoside triphosphate (R00331, EC 2.7.4.6). Catalysed by nucleoside-diphosphate kinase: YQ44_06540.

[Reaction sequence 7]
Step 1: GMP => Guanosine. GMP + H2O <=> Guanosine + Orthophosphate (R01227, EC 3.1.3.5). Catalysed by 5'-nucleotidase: YQ44_09795, YQ44_22165; 5'/3'-nucleotidase: YQ44_06485.
Step 2: Guanosine <=> Guanine. Guanosine + Orthophosphate <=> Guanine + alpha-D-Ribose 1-phosphate (R02147, EC 2.4.2.1). Catalysed by purine-nucleoside phosphorylase: YQ44_22105; purine-nucleoside/S-methyl-5'-thioadenosine phosphorylase / adenosine deaminase: YQ44_09725; purine/pyrimidine-nucleoside phosphorylase: YQ44_19310.
Step 3: Guanine => Xanthine. Guanine + H2O <=> Xanthine + Ammonia (R01676, EC 3.5.4.3). Catalysed by guanine deaminase: YQ44_22180.
Step 4: Xanthine => Urate. Reaction R02103 (YQ44_13755, YQ44_13760, YQ44_22195, YQ44_22190, YQ44_13765), as in step 7 of reaction sequence 5.

[Further reactions]
AMP => Adenine. AMP + H2O <=> Adenine + D-Ribose 5-phosphate (R00182, EC 3.2.2.4). Catalysed by AMP nucleosidase: YQ44_05380; pyrimidine/purine-5'-nucleotide nucleosidase: YQ44_09885.
Adenine => Hypoxanthine. Adenine + H2O <=> Hypoxanthine + Ammonia (R01244, EC 3.5.4.2). Catalysed by adenine deaminase: YQ44_04425.
Hypoxanthine => IMP. IMP + Diphosphate <=> Hypoxanthine + 5-Phospho-alpha-D-ribose 1-diphosphate (R01132, EC 2.4.2.8). Catalysed by hypoxanthine phosphoribosyltransferase: YQ44_26215.
dGTP => Deoxyguanosine. dGTP + H2O <=> Deoxyguanosine + Triphosphate (R01856, EC 3.1.5.1). Catalysed by dGTPase: YQ44_24720.
dGMP => Deoxyguanosine. dGMP + H2O <=> Deoxyguanosine + Orthophosphate (R01968, EC 3.1.3.5, 3.1.3.89). Catalysed by 5'-nucleotidase: YQ44_09795, YQ44_22165; 5'/3'-nucleotidase: YQ44_06485; 5'-nucleotidase: YQ44_08265.
Deoxyguanosine <=> Guanine. Deoxyguanosine + Orthophosphate <=> Guanine + 2-Deoxy-D-ribose 1-phosphate (R01969, EC 2.4.2.1). Catalysed by purine-nucleoside phosphorylase: YQ44_22105.
Guanine => GMP. GMP + Diphosphate <=> Guanine + 5-Phospho-alpha-D-ribose 1-diphosphate (R01229, EC 2.4.2.8). Catalysed by hypoxanthine phosphoribosyltransferase: YQ44_26215.
dGMP <=> dGDP. ATP + dGMP <=> ADP + dGDP (R02090, EC 2.7.4.8). Catalysed by guanylate kinase: YQ44_04835.
CMP => Cytosine. CMP + H2O <=> Cytosine + D-Ribose 5-phosphate (R00510, EC 3.2.2.10). Catalysed by pyrimidine/purine-5'-nucleotide nucleosidase: YQ44_09885.
Cytosine => Uracil. Cytosine + H2O <=> Uracil + Ammonia (R00974, EC 3.5.4.1). Catalysed by cytosine/creatinine deaminase: YQ44_03740.
Uracil => UMP. UMP + Diphosphate <=> Uracil + 5-Phospho-alpha-D-ribose 1-diphosphate (R00966, EC 2.4.2.9). Catalysed by uracil phosphoribosyltransferase: YQ44_10395; pyrimidine operon attenuation protein / uracil phosphoribosyltransferase: YQ44_02635.
UMP => Uridine. UMP + H2O <=> Uridine + Orthophosphate (R00963, EC 3.1.3.5). Catalysed by 5'-nucleotidase: YQ44_09795, YQ44_22165; 5'/3'-nucleotidase: YQ44_06485.
Uridine => UMP. ATP + Uridine <=> ADP + UMP (R00964, EC 2.7.1.48). Catalysed by uridine kinase: YQ44_16415.
UMP => Uracil. UMP + H2O <=> Uracil + D-Ribose 5-phosphate (R12955, EC 3.2.2.10). Catalysed by pyrimidine/purine-5'-nucleotide nucleosidase: YQ44_09885.
Uridine => UMP. GTP + Uridine <=> GDP + UMP (R00968, EC 2.7.1.48). Catalysed by uridine kinase: YQ44_16415.
Uridine <=> Uracil. Uridine + Orthophosphate <=> Uracil + alpha-D-Ribose 1-phosphate (R01876, EC 2.4.2.2). Catalysed by purine/pyrimidine-nucleoside phosphorylase: YQ44_19310.
CMP => Cytidine. CMP + H2O <=> Cytidine + Orthophosphate (R00511, EC 3.1.3.5). Catalysed by 5'-nucleotidase: YQ44_09795, YQ44_22165; 5'/3'-nucleotidase: YQ44_06485.
Cytidine => CMP. ATP + Cytidine <=> ADP + CMP (R00513, EC 2.7.1.48). Catalysed by uridine kinase: YQ44_16415.
CMP <=> CDP. ATP + CMP <=> ADP + CDP (R00512, EC 2.7.4.25). Catalysed by CMP/dCMP kinase: YQ44_20260.
Cytidine => CMP. GTP + Cytidine <=> GDP + CMP (R00517, EC 2.7.1.48). Catalysed by uridine kinase: YQ44_16415.
Cytidine => Uridine. Cytidine + H2O <=> Uridine + Ammonia (R01878, EC 3.5.4.5). Catalysed by cytidine deaminase: YQ44_22080.
Cytidine <=> Cytosine. Cytidine + Orthophosphate <=> Cytosine + alpha-D-Ribose 1-phosphate (R02296, EC 2.4.2.2). Catalysed by purine/pyrimidine-nucleoside phosphorylase: YQ44_19310.
dUMP => dUDP. ATP + dUMP <=> ADP + dUDP (R02098, EC 2.7.4.9). Catalysed by dTMP kinase: tmk.
dUMP => Deoxyuridine. dUMP + H2O <=> Deoxyuridine + Orthophosphate (R02102, EC 3.1.3.5, 3.1.3.89). Catalysed by 5'-nucleotidase: YQ44_09795, YQ44_22165; 5'/3'-nucleotidase: YQ44_06485; 5'-nucleotidase: YQ44_08265.
Deoxyuridine => dUMP. ATP + Deoxyuridine <=> ADP + dUMP (R02099, EC 2.7.1.21). Catalysed by thymidine kinase: YQ44_09320.
dCMP => Deoxycytidine. dCMP + H2O <=> Deoxycytidine + Orthophosphate (R01664, EC 3.1.3.5, 3.1.3.89). Catalysed by 5'-nucleotidase: YQ44_09795, YQ44_22165; 5'/3'-nucleotidase: YQ44_06485; 5'-nucleotidase: YQ44_08265.
dCMP <=> dCDP. ATP + dCMP <=> ADP + dCDP (R01665, EC 2.7.4.25). Catalysed by CMP/dCMP kinase: YQ44_20260.
Deoxycytidine => Deoxyuridine. Deoxycytidine + H2O <=> Deoxyuridine + Ammonia (R02485, EC 3.5.4.5). Catalysed by cytidine deaminase: YQ44_22080.
dCTP => dUTP. dCTP + H2O <=> dUTP + Ammonia (R02325, EC 3.5.4.13). Catalysed by dCTP deaminase: dcd (YQ44_10130).
dTMP => Thymidine. dTMP + H2O <=> Thymidine + Orthophosphate (R01569, EC 3.1.3.5, 3.1.3.89). Catalysed by 5'-nucleotidase: YQ44_09795, YQ44_22165; 5'/3'-nucleotidase: YQ44_06485; 5'-nucleotidase: YQ44_08265.
Thymidine => dTMP. ATP + Thymidine <=> ADP + dTMP (R01567, EC 2.7.1.21). Catalysed by thymidine kinase: YQ44_09320.
dTMP => Thymine. dTMP + H2O <=> Thymine + 2-Deoxy-D-ribose 1-phosphate (R12956, EC 3.2.2.10). Catalysed by pyrimidine/purine-5'-nucleotide nucleosidase: YQ44_09885.
Thymidine <=> Thymine. Thymidine + Orthophosphate <=> Thymine + 2-Deoxy-D-ribose 1-phosphate (R01570, EC 2.4.2.2, 2.4.2.4). Catalysed by thymidine phosphorylase: YQ44_22085; purine/pyrimidine-nucleoside phosphorylase: YQ44_19310.
dTTP => dTMP. dTTP + H2O <=> dTMP + Diphosphate (R11323, EC 3.6.1.-). Catalysed by nucleoside triphosphate pyrophosphatase: YQ44_03485.
Adenosine <=> AMP. ATP + Adenosine <=> ADP + AMP (R00185, EC 2.7.1.20). Catalysed by adenosine kinase: YQ44_02460.
Adenosine <=> Adenine. Adenosine + Orthophosphate <=> Adenine + alpha-D-Ribose 1-phosphate (R01561, EC 2.4.2.1). Catalysed by purine-nucleoside phosphorylase: YQ44_22105; purine-nucleoside/S-methyl-5'-thioadenosine phosphorylase / adenosine deaminase: YQ44_09725; purine/pyrimidine-nucleoside phosphorylase: YQ44_19310.
Xanthine => Xanthosine 5'-phosphate. Xanthosine 5'-phosphate + Diphosphate <=> Xanthine + 5-Phospho-alpha-D-ribose 1-diphosphate (R02142, EC 2.4.2.8). Catalysed by hypoxanthine phosphoribosyltransferase: YQ44_26215.
Xanthosine 5'-phosphate => Xanthosine. Xanthosine 5'-phosphate + H2O <=> Xanthosine + Orthophosphate (R02719, EC 3.1.3.5). Catalysed by 5'-nucleotidase: YQ44_09795, YQ44_22165; 5'/3'-nucleotidase: YQ44_06485.
Xanthosine <=> Xanthine. Xanthosine + Orthophosphate <=> Xanthine + alpha-D-Ribose 1-phosphate (R02297, EC 2.4.2.1). Catalysed by purine-nucleoside phosphorylase: YQ44_22105; purine/pyrimidine-nucleoside phosphorylase: YQ44_19310.
ATP => dATP. ATP + Formate <=> dATP + CO2 + H2O (R11634, EC 1.1.98.6). Catalysed by ribonucleoside-triphosphate reductase (formate): YQ44_16605.
GTP => dGTP. GTP + Formate <=> dGTP + CO2 + H2O (R11633, EC 1.1.98.6). Catalysed by ribonucleoside-triphosphate reductase (formate): YQ44_16605.
UTP => UMP. UTP + H2O <=> UMP + Diphosphate (R00662, EC 3.6.1.-). Catalysed by nucleoside triphosphate pyrophosphatase: YQ44_03485; UTP pyrophosphatase: YQ44_18095.
UTP => dUTP. UTP + Formate <=> dUTP + CO2 + H2O (R11635, EC 1.1.98.6). Catalysed by ribonucleoside-triphosphate reductase (formate): YQ44_16605.
CTP => CMP. CTP + H2O <=> CMP + Diphosphate (R00515, EC 3.6.1.-). Catalysed by nucleoside triphosphate pyrophosphatase: YQ44_03485.
CTP => dCTP. CTP + Formate <=> dCTP + CO2 + H2O (R11636, EC 1.1.98.6). Catalysed by ribonucleoside-triphosphate reductase (formate): YQ44_16605.
XTP => Xanthosine 5'-phosphate. XTP + H2O <=> Xanthosine 5'-phosphate + Diphosphate (R02720, EC 3.6.1.66). Catalysed by XTP/dITP diphosphohydrolase: YQ44_04860.
dIDP <=> dITP. ATP + dIDP <=> ADP + dITP (R03530, EC 2.7.4.6). Catalysed by nucleoside-diphosphate kinase: YQ44_06540.
dITP => 2'-Deoxyinosine 5'-phosphate. dITP + H2O <=> 2'-Deoxyinosine 5'-phosphate + Diphosphate (R03531, EC 3.6.1.66). Catalysed by XTP/dITP diphosphohydrolase: YQ44_04860.
2'-Deoxyinosine 5'-phosphate => Deoxyinosine. 2'-Deoxyinosine 5'-phosphate + H2O <=> Deoxyinosine + Orthophosphate (R12958, EC 3.1.3.5, 3.1.3.89). Catalysed by 5'-nucleotidase: YQ44_09795, YQ44_22165; 5'/3'-nucleotidase: YQ44_06485; 5'-nucleotidase: YQ44_08265.
Deoxyinosine <=> Hypoxanthine. Deoxyinosine + Orthophosphate <=> Hypoxanthine + 2-Deoxy-D-ribose 1-phosphate (R02748, EC 2.4.2.1). Catalysed by purine-nucleoside phosphorylase: YQ44_22105.
IDP <=> ITP. ATP + IDP <=> ADP + ITP (R00722, EC 2.7.4.6). Catalysed by nucleoside-diphosphate kinase: YQ44_06540.
dAMP <=> dADP. ATP + dAMP <=> ADP + dADP (R01547, EC 2.7.4.3). Catalysed by adenylate kinase: YQ44_19975.
dAMP => Deoxyadenosine. dAMP + H2O <=> Deoxyadenosine + Orthophosphate (R02088, EC 3.1.3.5, 3.1.3.89). Catalysed by 5'-nucleotidase: YQ44_09795, YQ44_22165; 5'/3'-nucleotidase: YQ44_06485; 5'-nucleotidase: YQ44_08265.
Deoxyadenosine => Deoxyinosine. Deoxyadenosine + H2O <=> Deoxyinosine + Ammonia (R02556, EC 3.5.4.4). Catalysed by adenosine deaminase: YQ44_22175.
Deoxyadenosine <=> Adenine. Deoxyadenosine + Orthophosphate <=> Adenine + 2-Deoxy-D-ribose 1-phosphate (R02557, EC 2.4.2.1). Catalysed by purine-nucleoside phosphorylase: YQ44_22105.

Name of this pathway: Nucleotide metabolism - Janthinobacterium sp. 1_2014MBL_MicDiv
KEGG pathway jaz01232
Class: Pathway map

[Modules complete in this genome]
Adenine ribonucleotide biosynthesis, IMP => ADP,ATP (M00049)
Guanine ribonucleotide biosynthesis, IMP => GDP,GTP (M00050)
Pyrimidine ribonucleotide biosynthesis, UMP => UDP/UTP,CDP/CTP (M00052)
Deoxyribonucleotide biosynthesis, ADP/GDP/CDP/UDP => dATP/dGTP/dCTP/dUTP (M00053)
Pyrimidine deoxyribonucleotide biosynthesis, UDP => dTTP (M00938)
Guanine ribonucleotide degradation, GMP => Urate (M00959)
Adenine ribonucleotide degradation, AMP => Urate (M00958)
